Pathway: Arginine and proline metabolism - Wolbachia endosymbiont of Drosophila simulans wHa
KEGG pathway wen00330
Organism: Wolbachia endosymbiont of Drosophila simulans wHa (Prokaryotes > Bacteria > Alphaproteobacteria > Wolbachia)
Genes are placed on KEGG's reference pathway by orthology. The organism may not use every step.
Class: Metabolism > Amino acid metabolism

Proline degradation, proline => glutamate (module M00970, complete in this genome)
1. L-Proline => (S)-1-Pyrroline-5-carboxylate. L-Proline + Quinone <=> (S)-1-Pyrroline-5-carboxylate + Hydroquinone (R01253, EC 1.5.5.2). Catalysed by RHH-type transcriptional regulator, proline utilization regulon repressor / proline dehydrogenase / delta 1-pyrroline-5-carboxylate dehydrogenase: putA (wHa_01270).
2. (S)-1-Pyrroline-5-carboxylate <=> L-Glutamate 5-semialdehyde. L-Glutamate 5-semialdehyde <=> (S)-1-Pyrroline-5-carboxylate + H2O (R03314). Non-enzymatic.
3. L-Glutamate 5-semialdehyde => L-Glutamate. L-Glutamate 5-semialdehyde + NADP+ + H2O <=> L-Glutamate + NADPH + H+ (R13148, EC 1.2.1.88). Catalysed by RHH-type transcriptional regulator, proline utilization regulon repressor / proline dehydrogenase / delta 1-pyrroline-5-carboxylate dehydrogenase: putA.

Further reactions
* L-Glutamate 5-semialdehyde => L-Glutamate. L-Glutamate 5-semialdehyde + NAD+ + H2O <=> L-Glutamate + NADH + H+ (R00245, EC 1.2.1.88). Catalysed by RHH-type transcriptional regulator, proline utilization regulon repressor / proline dehydrogenase / delta 1-pyrroline-5-carboxylate dehydrogenase: putA.
* (S)-1-Pyrroline-5-carboxylate => L-Glutamate. (S)-1-Pyrroline-5-carboxylate + NAD+ + 2 H2O <=> L-Glutamate + NADH + H+ (R00707, EC 1.2.1.88). Catalysed by RHH-type transcriptional regulator, proline utilization regulon repressor / proline dehydrogenase / delta 1-pyrroline-5-carboxylate dehydrogenase: putA.
* L-4-Hydroxyglutamate semialdehyde => L-erythro-4-Hydroxyglutamate. L-erythro-4-Hydroxyglutamate + NADH + H+ <=> L-4-Hydroxyglutamate semialdehyde + NAD+ + H2O (R05051, EC 1.2.1.88). Catalysed by RHH-type transcriptional regulator, proline utilization regulon repressor / proline dehydrogenase / delta 1-pyrroline-5-carboxylate dehydrogenase: putA.
* L-erythro-4-Hydroxyglutamate => (4R)-4-Hydroxy-2-oxoglutarate. L-erythro-4-Hydroxyglutamate + 2-Oxoglutarate <=> (4R)-4-Hydroxy-2-oxoglutarate + L-Glutamate (R05052, EC 2.6.1.1). Catalysed by aspartate aminotransferase: aspC (wHa_08620).
* L-1-Pyrroline-3-hydroxy-5-carboxylate => L-erythro-4-Hydroxyglutamate. L-1-Pyrroline-3-hydroxy-5-carboxylate + NAD+ + 2 H2O <=> L-erythro-4-Hydroxyglutamate + NADH + H+ (R04444, EC 1.2.1.88). Catalysed by RHH-type transcriptional regulator, proline utilization regulon repressor / proline dehydrogenase / delta 1-pyrroline-5-carboxylate dehydrogenase: putA.
* L-1-Pyrroline-3-hydroxy-5-carboxylate => L-erythro-4-Hydroxyglutamate. L-1-Pyrroline-3-hydroxy-5-carboxylate + NADP+ + 2 H2O <=> L-erythro-4-Hydroxyglutamate + NADPH + H+ (R04445, EC 1.2.1.88). Catalysed by RHH-type transcriptional regulator, proline utilization regulon repressor / proline dehydrogenase / delta 1-pyrroline-5-carboxylate dehydrogenase: putA.

Modules complete in this genome
* Proline degradation, proline => glutamate (M00970)
